filtered-Reactions.tbl (DriesClose/Validation-PaRMMoSaHN): glucosinolate biosynthesis from trihomomethionine
Organism: an organism or community that the file does not name
7 reactions and 3 genes.

1. L-Cysteine hydrogen-sulfide-lyase (deaminating; pyruvate-forming), EC 4.4.1.1, 4.2.1.15
   H2O + L-Cysteine => H+ + Pyruvate + NH3 + H2S  (cytosol)
   Genes: KDHFCO_00490 or KDHFCO_09215 or KDHFCO_11355

2. L-Cystine L-Cysteine-lyase (deaminating), EC 4.4.1.1, 4.2.1.15
   H2O + L-Cystine <=> Pyruvate + NH3 + Thiocysteine  (cytosol)
   Genes: KDHFCO_00490 or KDHFCO_09215 or KDHFCO_11355

3. Cystathionine L-homocysteine-lyase (deaminating), EC 4.4.1.13, 4.4.1.6, 4.4.1.8
   H2O + Cystathionine => Pyruvate + NH3 + Homocysteine  (cytosol)
   Genes: KDHFCO_00490 or KDHFCO_09215

4. Selenocystathionine L-homocysteine-lyase (deaminating), EC 4.4.1.13, 4.4.1.6, 4.4.1.8
   H2O + Selenocystathionine => Pyruvate + NH3 + Selenohomocysteine  (cytosol)
   Genes: KDHFCO_00490 or KDHFCO_09215

5. S-Alkyl-L-cysteine alkylthiol-lyase (deaminating), EC 4.4.1.13, 4.4.1.6, 4.4.1.8
   H2O + H+ + S-Alkyl-L-cysteine => Pyruvate + NH3 + Alkyl thiol  (cytosol)
   Genes: KDHFCO_00490 or KDHFCO_09215

6. RS-CH2-CH(NH3+)COO- thiol-lyase (deaminating), EC 4.4.1.13, 4.4.1.6, 4.4.1.8
   H2O + H+ + S-Aryl-L-cysteine => Pyruvate + NH3 + RSH  (cytosol)
   Genes: KDHFCO_00490 or KDHFCO_09215

7. L-cystathionine L-homocysteine-lyase (deaminating; pyruvate-forming), EC 4.4.1.13, 4.4.1.6, 4.4.1.8
   H2O + (2R)-2-azaniumyl-4-{[(2R)-2-azaniumyl-2-carboxylatoethyl]sulfanyl}butanoate => Pyruvate + NH3 + Homocysteine  (cytosol)
   Genes: KDHFCO_00490 or KDHFCO_09215

Genes: KDHFCO_00490, KDHFCO_09215, KDHFCO_11355